One subsystem of SRR9205879.asm1 (Gibbons-Lab/2021_microbiome_course_data), a genome-scale metabolic model of an organism or community that the file does not name: 5 reactions and 5 genes.
The model file names no subsystems; reactions are grouped by the subsystem or pathway that their identifiers have in BiGG, VMH, KEGG or MetaCyc, so a group may be only a fragment of its pathway.

1. Aldehyde dehydrogenase  formaldehyde  NAD, EC 1.2.1.46
   Formaldehyde + H2O + NAD+ → Formate + 2 H+ + NADH  (cytosol)
   Genes: k141_38_132
   Rhea 16425, 16426; KEGG R00604; MetaNetX MNXR95732

2. CYTBD2
   2 H+ [cytosol] + Menaquinol 8 [cytosol] + 0.5 O2 [cytosol] → H2O [cytosol] + 2 H+ [extracellular space] + Menaquinone 8 [cytosol]
   Genes: k141_64_479
   MetaNetX MNXR97032

3. Nitronate Monooxygenase
   Ethanolamine + Reduced FMN + O2 → Acetaldehyde + FMN C17H19N4O9P + Nitrite + 6 H+  (cytosol)
   Genes: k141_38_5

4. CMCBTFL
   Carboxymycobactin T (R=8 carbon, final carbon is carboxyl group) [cytosol] + Iron (Fe3+) [extracellular space] → Iron(III) chelated carboxymycobactin T (R=8 carbon, final carbon is carboxyl group) [cytosol]
   Genes: k141_64_217 and k141_64_218
   MetaNetX MNXR96798

5. CMCBTFU
   Iron(III) chelated carboxymycobactin T (R=8 carbon, final carbon is carboxyl group) → Carboxymycobactin T (R=8 carbon, final carbon is carboxyl group) + Iron (Fe3+) + H+  (cytosol)
   Genes: k141_64_217 and k141_64_218
   MetaNetX MNXR96799

Subsystem: Redox Metabolism